One subsystem of AGORA2 Enterococcus faecalis ATCC 29212, a genome-scale metabolic model of Enterococcus faecalis ATCC 29212, version 2.01: 14 reactions and 21 genes.

- cellobiose + H2O => 2 D-glucose in the cytosol. 1,4-beta-D-Glucan glucohydrolase (EC 3.2.1.21), encoded by BQ6123_RS00970 or BQ6123_RS04950 or WP_075578792.1 or WP_010715114.1 or BQ6123_RS02430 or BQ6123_RS00945. MetaNetX MNXR6106.
- 2 D-Glucose 1-phosphate + H+ <=> Alpha-D-Glucose 1,6-bisphosphate + D-glucose in the cytosol. D Glucose 1 phosphate D glucose 1 phosphate 6 phosphotransferase, encoded by WP_075578643.1. MetaNetX MNXR93696.
- H2O + alpha-Methyl-D-glucoside <=> D-glucose + methanol in the cytosol. beta-glucosidase (methyl-alpha-D-glucoside) (EC 3.2.1.21), encoded by BQ6123_RS00970 or BQ6123_RS04950 or WP_010715114.1 or BQ6123_RS00945 or BQ6123_RS02430 or WP_075578792.1. MetaNetX MNXR94312.
- H2O + beta-Methylglucoside <=> D-glucose + methanol in the cytosol. beta-glucosidase (EC 3.2.1.21), encoded by WP_075578792.1 or BQ6123_RS02430 or BQ6123_RS00945 or WP_010715114.1 or BQ6123_RS04950 or BQ6123_RS00970. MetaNetX MNXR94313.
- Maltose + phosphate <=> beta D-Glucose 1-phosphate + D-glucose in the cytosol. Maltose phosphorylase (EC 2.4.1.8), encoded by unknown gene and BQ6123_RS05280. MetaNetX MNXR93724.
- phosphate + Trehalose <=> beta D-Glucose 1-phosphate + D-glucose in the cytosol. alpha,alpha-Trehalose:orthophosphate beta-D-glucosyltransferase (EC 2.4.1.64), encoded by BQ6123_RS05280 and unknown gene. MetaNetX MNXR93767.
- 2 Sucrose <=> 1F-beta-D-Fructosylsucrose + D-glucose in the cytosol. Sucrose:sucrose 1F-beta-D-fructosyltransferase, encoded by WP_010823898.1 or BQ6123_RS08595.
- H2O + Sucrose 6-phosphate => D-Fructose + D-Glucose 6-phosphate in the cytosol. beta-fructofuranosidase (EC 3.2.1.26), no gene assigned. MetaNetX MNXR82862.
- phosphate + alpha,alpha-Trehalose 6-phosphate <=> D-Glucose 1-phosphate + D-Glucose 6-phosphate in the cytosol. trehalose 6-phosphate:phosphate b-D-glucosyltransferase (EC 2.4.1.216), encoded by BQ6123_RS11650. MetaNetX MNXR70913.
- 3-Phospho-D-glyceroyl phosphate + D-Glucose 1-phosphate => 3-Phospho-D-glycerate + Alpha-D-Glucose 1,6-bisphosphate in the cytosol. 3 phospho D glyceroyl phosphate alpha D glucose 1 phosphate 6 phosphotransferase, encoded by BQ6123_RS04805.
- H2O + Maltose => 2 D-glucose in the cytosol. Alpha-Glucosidase (EC 3.2.1.20), encoded by (WP_010713291.1 or BQ6123_RS01530 or WP_010713451.1 or WP_010713450.1) or BQ6123_RS03510. KEGG R00028; MetaNetX MNXR101350.
- H2O + Maltose 6-phosphate => D-Glucose 6-phosphate + D-glucose in the cytosol. maltose-6-phosphate hydrolase (EC 3.2.1.122), no gene assigned. MetaNetX MNXR93691.
- Acetyl-CoA + Maltose <=> Acetyl-maltose + CoA in the cytosol. maltose O-acetyltransferase (EC 2.3.1.79), encoded by BQ6123_RS12565 or BQ6123_RS00130 or BQ6123_RS10220. MetaNetX MNXR3392.
- H2O + alpha,alpha-Trehalose 6-phosphate => D-Glucose 6-phosphate + D-glucose in the cytosol. trehalose-6-phosphate hydrolase (EC 3.2.1.93), encoded by BQ6123_RS03850. MetaNetX MNXR93690.

Genes: BQ6123_RS00970, BQ6123_RS04950, WP_075578792.1, WP_010715114.1, BQ6123_RS02430, BQ6123_RS00945, BQ6123_RS04805, WP_075578643.1, WP_010713291.1, BQ6123_RS01530, WP_010713451.1, WP_010713450.1, BQ6123_RS03510, BQ6123_RS12565, BQ6123_RS00130, BQ6123_RS10220, BQ6123_RS05280, WP_010823898.1, BQ6123_RS08595, BQ6123_RS03850, BQ6123_RS11650

Subsystem: Starch and sucrose metabolism